A KEGG organism pathway
Organism: Rhodococcus sp. PD04 (Prokaryotes > Bacteria > Actinomycetota > Rhodococcus)
The steps and any description are KEGG's general ones. This genome's genes are matched to them by orthology.
Only part of this genome's gene assignments is listed here.

[Reaction sequence 1]
1) L-Glutamate => 4-Aminobutanoate. L-Glutamate <=> 4-Aminobutanoate + CO2 (R00261, EC 4.1.1.15). Catalysed by glutamate decarboxylase: U9J23_15525.
2) 4-Aminobutanoate <=> Succinate semialdehyde. 4-Aminobutanoate + 2-Oxoglutarate <=> Succinate semialdehyde + L-Glutamate (R01648, EC 2.6.1.19). Catalysed by 4-aminobutyrate aminotransferase: U9J23_02735; 4-aminobutyrate aminotransferase / (S)-3-amino-2-methylpropionate transaminase / 5-aminovalerate transaminase: gabT (U9J23_07560).
3) Succinate semialdehyde => Succinate. Succinate semialdehyde + NAD+ + H2O <=> Succinate + NADH + H+ (R00713, EC 1.2.1.16). Catalysed by succinate-semialdehyde dehydrogenase / glutarate-semialdehyde dehydrogenase: U9J23_00490, U9J23_05035, U9J23_07555, U9J23_11810, U9J23_25345, U9J23_25515, U9J23_25745. Alternatively: Succinate semialdehyde + NADP+ + H2O <=> Succinate + NADPH + H+ (R00714, EC 1.2.1.16, 1.2.1.79). Catalysed by succinate-semialdehyde dehydrogenase / glutarate-semialdehyde dehydrogenase: U9J23_00490, U9J23_05035, U9J23_07555, U9J23_11810, U9J23_25345, U9J23_25515, U9J23_25745.

[Further reactions]
* L-Glutamate <=> Ammonia + 2-Oxoglutarate. L-Glutamate + NAD+ + H2O <=> 2-Oxoglutarate + Ammonia + NADH + H+ (R00243, EC 1.4.1.2, 1.4.1.3). Catalysed by glutamate dehydrogenase (NAD(P)+): U9J23_07435; glutamate dehydrogenase: U9J23_09015.
* L-Glutamate <=> Ammonia + 2-Oxoglutarate. L-Glutamate + NADP+ + H2O <=> 2-Oxoglutarate + Ammonia + NADPH + H+ (R00248, EC 1.4.1.13, 1.4.1.3, 1.4.1.4). Catalysed by glutamate dehydrogenase (NAD(P)+): U9J23_07435; glutamate dehydrogenase (NADP+): gdhA (U9J23_08875); glutamate synthase (NADPH) large chain: gltB (U9J23_00335), U9J23_08045; glutamate synthase (NADPH) small chain: U9J23_00340.
* L-Glutamine + 2-Oxoglutarate => L-Glutamate. 2 L-Glutamate + NADP+ <=> L-Glutamine + 2-Oxoglutarate + NADPH + H+ (R00114, EC 1.4.1.13). Catalysed by glutamate synthase (NADPH) large chain: gltB, U9J23_08045; glutamate synthase (NADPH) small chain: U9J23_00340.
* L-Glutamate => L-Glutamine. ATP + L-Glutamate + Ammonia <=> ADP + Orthophosphate + L-Glutamine (R00253, EC 6.3.1.2). Catalysed by glutamine synthetase: glnT (U9J23_09245), glnA (U9J23_14750), U9J23_14775.
* L-Glutamine => Ammonia + L-Glutamate. L-Glutamine + H2O <=> L-Glutamate + Ammonia (R00256, EC 3.5.1.2, 6.3.5.5). Catalysed by glutaminase: U9J23_23875; carbamoyl-phosphate synthase large subunit: carB (U9J23_10895); carbamoyl-phosphate synthase small subunit: carA (U9J23_10890); phosphoribosylformylglycinamidine synthase subunit PurQ / glutaminase: purQ (U9J23_03670).
* L-Glutamine => Carbamoyl phosphate. 2 ATP + L-Glutamine + HCO3- + H2O <=> 2 ADP + Orthophosphate + L-Glutamate + Carbamoyl phosphate (R00575, EC 6.3.5.5). Catalysed by carbamoyl-phosphate synthase large subunit: carB; carbamoyl-phosphate synthase small subunit: carA.
* L-Glutamine => D-Glucosamine 6-phosphate. L-Glutamine + D-Fructose 6-phosphate <=> L-Glutamate + D-Glucosamine 6-phosphate (R00768, EC 2.6.1.16). Catalysed by glutamine---fructose-6-phosphate transaminase (isomerizing): glmS (U9J23_17035).
* L-Glutamine => 5-Phosphoribosylamine. 5-Phosphoribosylamine + Diphosphate + L-Glutamate <=> L-Glutamine + 5-Phospho-alpha-D-ribose 1-diphosphate + H2O (R01072, EC 2.4.2.14). Catalysed by amidophosphoribosyltransferase: purF (U9J23_03710).
* (S)-1-Pyrroline-5-carboxylate <=> L-Glutamate. (S)-1-Pyrroline-5-carboxylate + NAD+ + 2 H2O <=> L-Glutamate + NADH + H+ (R00707, EC 1.2.1.88). Catalysed by RHH-type transcriptional regulator, proline utilization regulon repressor / proline dehydrogenase / delta 1-pyrroline-5-carboxylate dehydrogenase: U9J23_20415.
* (S)-1-Pyrroline-5-carboxylate <=> L-Glutamate. (S)-1-Pyrroline-5-carboxylate + NADP+ + 2 H2O <=> L-Glutamate + NADPH + H+ (R00708, EC 1.2.1.88). Catalysed by RHH-type transcriptional regulator, proline utilization regulon repressor / proline dehydrogenase / delta 1-pyrroline-5-carboxylate dehydrogenase: U9J23_20415.
* L-Alanine <=> Pyruvate. L-Alanine + 2-Oxoglutarate <=> Pyruvate + L-Glutamate (R00258, EC 2.6.1.2). Catalysed by alanine-synthesizing transaminase: U9J23_19720.
* L-Aspartate => Oxaloacetate. L-Aspartate + H2O + Oxygen <=> Oxaloacetate + Ammonia + Hydrogen peroxide (R00357, EC 1.4.3.16). Catalysed by L-aspartate oxidase: U9J23_14160.
* L-Aspartate <=> L-Asparagine. ATP + L-Aspartate + L-Glutamine + H2O <=> AMP + Diphosphate + L-Asparagine + L-Glutamate (R00578, EC 6.3.5.4). Catalysed by asparagine synthase (glutamine-hydrolysing): asnB (U9J23_14675).
* L-Aspartate => N6-(1,2-Dicarboxyethyl)-AMP. GTP + IMP + L-Aspartate <=> GDP + Orthophosphate + N6-(1,2-Dicarboxyethyl)-AMP (R01135, EC 6.3.4.4). Catalysed by adenylosuccinate synthase: U9J23_19060.
* N6-(1,2-Dicarboxyethyl)-AMP => Fumarate. N6-(1,2-Dicarboxyethyl)-AMP <=> Fumarate + AMP (R01083, EC 4.3.2.2). Catalysed by adenylosuccinate lyase: purB (U9J23_03420).
* L-Aspartate => N-Carbamoyl-L-aspartate. Carbamoyl phosphate + L-Aspartate <=> Orthophosphate + N-Carbamoyl-L-aspartate (R01397, EC 2.1.3.2). Catalysed by aspartate carbamoyltransferase catalytic subunit: U9J23_10875.
* L-Aspartate => N-(L-Arginino)succinate. ATP + L-Citrulline + L-Aspartate <=> AMP + Diphosphate + N-(L-Arginino)succinate (R01954, EC 6.3.4.5). Catalysed by argininosuccinate synthase: U9J23_13470.
* N-(L-Arginino)succinate => Fumarate. N-(L-Arginino)succinate <=> Fumarate + L-Arginine (R01086, EC 4.3.2.1). Catalysed by argininosuccinate lyase: argH (U9J23_13465).

This pathway is Alanine, aspartate and glutamate metabolism - Rhodococcus sp. PD04.
KEGG pathway rhpd00250
Class: Metabolism > Amino acid metabolism

[Modules complete in this genome]
* GABA (gamma-Aminobutyrate) shunt (M00027)
